Sterol Biosynthesis in Duganella sp. CF402
Subsystem of Duganella_sp_CF402 (ranjanpornl/smetana_tests), a genome-scale metabolic model of Duganella sp. CF402. It holds 4 reactions.
The model file names no subsystems; reactions are grouped by the subsystem or pathway that their identifiers have in BiGG, VMH, KEGG or MetaCyc, so a group may be only a fragment of its pathway.

1. Hydroxymethylglutaryl CoA reductase (HMGCOAR), EC 1.1.1.34
   Coenzyme A + R Mevalonate + 2 Nicotinamide adenine dinucleotide phosphate <-> 2 H+ + Hydroxymethylglutaryl CoA + 2 Nicotinamide adenine dinucleotide phosphate - reduced  (cytosol)
   MetaNetX MNXR100659

2. Mevalonate kinase  utp (MEVK4), EC 2.7.1.36
   R Mevalonate + UTP -> R 5 Phosphomevalonate + H+ + UDP  (cytosol)
   MetaNetX MNXR101498

3. Phosphomevalonate kinase (PMEVK), EC 2.7.4.2
   R 5 Phosphomevalonate + ATP -> R 5 Diphosphomevalonate + ADP  (cytosol)
   Rhea 16341, 16342; KEGG R03245; MetaNetX MNXR103043

4. Diphosphomevalonate decarboxylase (DPMVD), EC 4.1.1.33
   R 5 Diphosphomevalonate + ATP -> ADP + CO2 + Isopentenyl diphosphate + Phosphate  (cytosol)
   Rhea 23732, 23733; KEGG R01121; MetaNetX MNXR97776